Pathway: Citrate cycle (TCA cycle) - Rahnella aquatilis HX2
KEGG pathway raa00020
Organism: Rahnella aquatilis HX2 (Prokaryotes > Bacteria > Enterobacteria > Rahnella)
The steps and any description are KEGG's general ones. This genome's genes are matched to them by orthology.
Class: Metabolism > Carbohydrate metabolism

The citrate cycle (TCA cycle, Krebs cycle) is an important aerobic pathway for the final steps of the oxidation of carbohydrates and fatty acids. The cycle starts with acetyl-CoA, the activated form of acetate, derived from glycolysis and pyruvate oxidation for carbohydrates and from beta oxidation of fatty acids. The two-carbon acetyl group in acetyl-CoA is transferred to the four-carbon compound of oxaloacetate to form the six-carbon compound of citrate. In a series of reactions two carbons in citrate are oxidized to CO2 and the reaction pathway supplies NADH for use in the oxidative phosphorylation and other metabolic processes. The pathway also supplies important precursor metabolites including 2-oxoglutarate. At the end of the cycle the remaining four-carbon part is transformed back to oxaloacetate. According to the genome sequence data, many organisms seem to lack genes for the full cycle, but contain genes for specific segments.

[Citrate cycle (TCA cycle, Krebs cycle) (module M00009, complete in this genome)]
Step 1: Acetyl-CoA + Oxaloacetate <=> Citrate. Citrate + CoA <=> Acetyl-CoA + H2O + Oxaloacetate (R00351, EC 2.3.3.1). Catalysed by citrate synthase: gltA (Q7S_15910).
Step 2: Citrate <=> Isocitrate. Citrate <=> cis-Aconitate + H2O (R01325, EC 4.2.1.3). Catalysed by aconitate hydratase: Q7S_12960; aconitate hydratase 2 / 2-methylisocitrate dehydratase: Q7S_18800. Then: Isocitrate <=> cis-Aconitate + H2O (R01900, EC 4.2.1.3). Catalysed by aconitate hydratase: Q7S_12960; aconitate hydratase 2 / 2-methylisocitrate dehydratase: Q7S_18800. Alternatively: Citrate <=> Isocitrate (R01324, EC 4.2.1.3). Catalysed by aconitate hydratase: Q7S_12960; aconitate hydratase 2 / 2-methylisocitrate dehydratase: Q7S_18800.
Step 3: Isocitrate => 2-Oxoglutarate. Isocitrate + NADP+ <=> Oxalosuccinate + NADPH + H+ (R01899, EC 1.1.1.42). Catalysed by isocitrate dehydrogenase: Q7S_14725. Then: Oxalosuccinate <=> 2-Oxoglutarate + CO2 (R00268, EC 1.1.1.42). Catalysed by isocitrate dehydrogenase: Q7S_14725. Alternatively: Isocitrate + NADP+ <=> 2-Oxoglutarate + CO2 + NADPH + H+ (R00267, EC 1.1.1.42). Catalysed by isocitrate dehydrogenase: Q7S_14725.
Step 4: 2-Oxoglutarate + Enzyme N6-(lipoyl)lysine => [Dihydrolipoyllysine-residue succinyltransferase] S-succinyldihydrolipoyllysine. 2-Oxoglutarate + Thiamin diphosphate <=> 3-Carboxy-1-hydroxypropyl-ThPP + CO2 (R00621, EC 1.2.4.2). Catalysed by 2-oxoglutarate dehydrogenase E1 component: sucA (Q7S_15885). Then: 3-Carboxy-1-hydroxypropyl-ThPP + Enzyme N6-(lipoyl)lysine <=> [Dihydrolipoyllysine-residue succinyltransferase] S-succinyldihydrolipoyllysine + Thiamin diphosphate (R03316, EC 1.2.4.2). Catalysed by 2-oxoglutarate dehydrogenase E1 component: sucA. Alternatively: 2-Oxoglutarate + Enzyme N6-(lipoyl)lysine <=> [Dihydrolipoyllysine-residue succinyltransferase] S-succinyldihydrolipoyllysine + CO2 (R01700, EC 1.2.4.2). Catalysed by 2-oxoglutarate dehydrogenase E1 component: sucA.
Step 5: [Dihydrolipoyllysine-residue succinyltransferase] S-succinyldihydrolipoyllysine <=> Succinyl-CoA + Enzyme N6-(dihydrolipoyl)lysine. Succinyl-CoA + Enzyme N6-(dihydrolipoyl)lysine <=> CoA + [Dihydrolipoyllysine-residue succinyltransferase] S-succinyldihydrolipoyllysine (R02570, EC 2.3.1.61). Catalysed by 2-oxoglutarate dehydrogenase E2 component (dihydrolipoamide succinyltransferase): Q7S_15880.
Step 6: Enzyme N6-(dihydrolipoyl)lysine <=> Enzyme N6-(lipoyl)lysine. Enzyme N6-(dihydrolipoyl)lysine + NAD+ <=> Enzyme N6-(lipoyl)lysine + NADH + H+ (R07618, EC 1.8.1.4). Catalysed by dihydrolipoyl dehydrogenase: Q7S_18855.
Step 7: Succinyl-CoA <=> Succinate. ATP + Succinate + CoA <=> ADP + Orthophosphate + Succinyl-CoA (R00405, EC 6.2.1.5). Catalysed by succinyl-CoA synthetase alpha subunit: Q7S_15870; succinyl-CoA synthetase beta subunit: sucC (Q7S_15875).
Step 8: Succinate <=> Fumarate. Quinone + Succinate <=> Hydroquinone + Fumarate (R02164, EC 1.3.5.1). Catalysed by succinate dehydrogenase flavoprotein subunit: sdhA (Q7S_15895); succinate dehydrogenase iron-sulfur subunit: Q7S_15890; succinate dehydrogenase cytochrome b subunit: sdhC (Q7S_15905); succinate dehydrogenase membrane anchor subunit: sdhD (Q7S_15900); succinate dehydrogenase flavoprotein subunit: Q7S_02060; succinate dehydrogenase iron-sulfur subunit: Q7S_02055; succinate dehydrogenase subunit C: Q7S_02050; succinate dehydrogenase subunit D: Q7S_02045.
Step 9: Fumarate <=> (S)-Malate. (S)-Malate <=> Fumarate + H2O (R01082, EC 4.2.1.2). Catalysed by fumarate hydratase, class I: Q7S_25341; fumarate hydratase, class II: fumC (Q7S_11155).
Step 10: (S)-Malate => Oxaloacetate. (S)-Malate + NAD+ <=> Oxaloacetate + NADH + H+ (R00342, EC 1.1.1.37). Catalysed by malate dehydrogenase: Q7S_02315. Alternatively: (S)-Malate + Quinone <=> Oxaloacetate + Hydroquinone (R00361, EC 1.1.5.4). Catalysed by malate dehydrogenase (quinone): Q7S_00620, Q7S_00660.

[Pyruvate oxidation, pyruvate => acetyl-CoA (module M00307, complete in this genome)]
Step 1: Pyruvate + Thiamin diphosphate => 2-(alpha-Hydroxyethyl)thiamine diphosphate. Pyruvate + Thiamin diphosphate <=> 2-(alpha-Hydroxyethyl)thiamine diphosphate + CO2 (R00014, EC 1.2.4.1). Catalysed by pyruvate dehydrogenase E1 component: aceE (Q7S_18870).
Step 2: 2-(alpha-Hydroxyethyl)thiamine diphosphate + Enzyme N6-(lipoyl)lysine <=> [Dihydrolipoyllysine-residue acetyltransferase] S-acetyldihydrolipoyllysine + Thiamin diphosphate (R03270, EC 1.2.4.1). Catalysed by pyruvate dehydrogenase E1 component: aceE.
Step 3: [Dihydrolipoyllysine-residue acetyltransferase] S-acetyldihydrolipoyllysine <=> Acetyl-CoA + Enzyme N6-(dihydrolipoyl)lysine. Acetyl-CoA + Enzyme N6-(dihydrolipoyl)lysine <=> CoA + [Dihydrolipoyllysine-residue acetyltransferase] S-acetyldihydrolipoyllysine (R02569, EC 2.3.1.12). Catalysed by pyruvate dehydrogenase E2 component (dihydrolipoyllysine-residue acetyltransferase): aceF (Q7S_18865).
* Alternative to steps 1-3: Pyruvate => Acetyl-CoA. Pyruvate + CoA + NAD+ <=> Acetyl-CoA + CO2 + NADH + H+ (R00209, EC 1.2.1.104). Catalysed by pyruvate dehydrogenase E1 component: aceE; dihydrolipoyl dehydrogenase: Q7S_18855; pyruvate dehydrogenase E2 component (dihydrolipoyllysine-residue acetyltransferase): aceF. Alternatively: 2 Reduced ferredoxin + Acetyl-CoA + CO2 + 2 H+ <=> 2 Oxidized ferredoxin + Pyruvate + CoA (R01196, EC 1.2.7.1). Catalysed by pyruvate-ferredoxin/flavodoxin oxidoreductase: Q7S_10545, Q7S_25911. Alternatively: Pyruvate + CoA + Oxidized flavodoxin <=> Acetyl-CoA + CO2 + Reduced flavodoxin (R10866, EC 1.2.8.1). Catalysed by pyruvate-ferredoxin/flavodoxin oxidoreductase: Q7S_10545, Q7S_25911.
Step 4: Enzyme N6-(dihydrolipoyl)lysine <=> Enzyme N6-(lipoyl)lysine. Reaction R07618 (Q7S_18855), as in step 6 of module M00009.

[Further reactions]
* Oxaloacetate => Phosphoenolpyruvate. ATP + Oxaloacetate <=> ADP + Phosphoenolpyruvate + CO2 (R00341, EC 4.1.1.49). Catalysed by phosphoenolpyruvate carboxykinase (ATP): Q7S_01275.

[Compounds on the reference map, across all species]
Pyruvate; Acetyl-CoA; 2-Oxoglutarate; Oxaloacetate; Succinate; Thiamin diphosphate; Phosphoenolpyruvate; Succinyl-CoA; Fumarate; (S)-Malate; Citrate; Isocitrate; cis-Aconitate; 2-(alpha-Hydroxyethyl)thiamine diphosphate; Oxalosuccinate; 3-Carboxy-1-hydroxypropyl-ThPP; Enzyme N6-(lipoyl)lysine; Enzyme N6-(dihydrolipoyl)lysine; [Dihydrolipoyllysine-residue succinyltransferase] S-succinyldihydrolipoyllysine; [Dihydrolipoyllysine-residue acetyltransferase] S-acetyldihydrolipoyllysine

[Modules complete in this genome]
* Citrate cycle, first carbon oxidation, oxaloacetate => 2-oxoglutarate (M00010)
* Citrate cycle, second carbon oxidation, 2-oxoglutarate => oxaloacetate (M00011)
* Gluconeogenesis, oxaloacetate => fructose-6P (M00003)
* Citrate cycle (TCA cycle, Krebs cycle) (M00009)
* Pyruvate oxidation, pyruvate => acetyl-CoA (M00307)

[Related pathways]
* Glycolysis / Gluconeogenesis; Ascorbate and aldarate metabolism; Fatty acid biosynthesis; Fatty acid degradation; Oxidative phosphorylation; Arginine biosynthesis; Alanine, aspartate and glutamate metabolism; Valine, leucine and isoleucine degradation; Tyrosine metabolism; D-Amino acid metabolism; Glyoxylate and dicarboxylate metabolism
